blankName (QuantitativeBiology/ai-hackathon-humangem): N-glycan metabolism
Organism: Homo sapiens
95 reactions and 69 genes.

- dimethylallyl-PP + farnesyl-PP => PPi + trans,trans,cis-geranyl-geranyl-pp in the cytosol. MAR01532 (EC 2.5.1.10), encoded by GGPS1 or FDPS. PMID 9741684, 9054372.
- 16 isopentenyl-pPP + trans,trans,cis-geranyl-geranyl-pp => dehydrodolichol-diphosphate + 16 PPi in the cytosol. (2E,6E)-farnesyl-diphosphate:isopentenyl-diphosphate cistransferase (adding 10-55 isopentenyl units) (EC 2.5.1.87), encoded by DHDDS.
- dehydrodolichol-diphosphate + H2O => dehydrodolichol-phosphate + H+ + Pi in the cytosol. MAR07258, no gene assigned.
- dehydrodolichol-phosphate + H2O => dehydrodolichol + Pi in the cytosol. MAR07259, no gene assigned.
- dehydrodolichol + H+ + NADPH => dolichol + NADP+ in the cytosol. MAR07260, no gene assigned.
- CTP + dolichol => CDP + dolichyl-phosphate + H+ in the cytosol. CTP:dolichol O-phosphotransferase (EC 2.7.1.108), encoded by DOLK.
- dolichyl-phosphate + UDP-N-acetylglucosamine => N-acetyl-D-glucosaminyldiphosphodolichol + UMP in the cytosol. UDP-N-acetyl-D-glucosamine:dolichyl-phosphate N-acetyl-D-glucosamine phosphotransferase (EC 2.7.8.15), encoded by DPAGT1.
- N-acetyl-D-glucosaminyldiphosphodolichol + UDP-N-acetylglucosamine => H+ + N,N-chitobiosyldiphosphodolichol + UDP in the cytosol. MAR07265 (EC 2.4.1.141), encoded by ALG13 or ALG14.
- GDP-mannose + N,N-chitobiosyldiphosphodolichol => beta-D-mannosyldiacetylchitobiosyldiphosphodolichol + GDP + H+ in the cytosol. MAR07266 (EC 2.4.1.142), encoded by ALG1.
- beta-D-mannosyldiacetylchitobiosyldiphosphodolichol + GDP-mannose => alpha-D-mannosyl-beta-D-mannosyl-diacetylchitobiosyldiphosphodolichol + GDP + H+ in the cytosol. GDPmannose:glycolipid 1,3-alpha-D-mannosyltransferase (EC 2.4.1.132), encoded by ALG2.
- alpha-D-mannosyl-beta-D-mannosyl-diacetylchitobiosyldiphosphodolichol + GDP-mannose => G00005 + GDP + H+ in the cytosol. GDP-D-mannose:D-Man-alpha-(1->3)-D-Man-beta-(1->4)-D-GlcNAc-beta-(1->4)-D-GlcNAc-diphosphodolichol alpha-6-mannosyltransferase (EC 2.4.1.257), encoded by ALG2.
- G00005 + GDP-mannose => G10526 + GDP + H+ in the cytosol. GDP-mannose:glycolipid 1,2-alpha-D-mannosyltransferase (EC 2.4.1.131), encoded by ALG11.
- G10526 + GDP-mannose => G00006 + GDP + H+ in the cytosol. GDP-mannose:glycolipid 1,2-alpha-D-mannosyltransferase (EC 2.4.1.131), encoded by ALG11.
- dolichyl-phosphate + GDP-mannose => dolichyl-phosphate-D-mannose + GDP in the cytosol. GDPmannose:dolichyl-phosphate O-beta-D-mannosyltransferase (EC 2.4.1.83), encoded by (DPM1 and DPM2 and DPM3) or ALG12.
- dolichyl-phosphate + UDP-glucose => UDP + dolichyl-D-glucosyl-phosphate in the cytosol. UDPglucose:Dolichyl-Phosphate Beta-D-Glucosyltransferase (Liver) (EC 2.4.1.117), encoded by ALG5. PMID 8280060.
- dolichyl-D-glucosyl-phosphate [cytosol] => dolichyl-D-glucosyl-phosphate [endoplasmic reticulum]. Dolichyl Beta-D-Glucosyl Phosphate Flippase (Liver), no gene assigned. PMID 12137737.
- dolichyl-D-glucosyl-phosphate + G00007 => dolichyl-phosphate + G10598 + H+ in the endoplasmic reticulum. dolichyl beta-D-glucosyl phosphate:D-Man-alpha-(1->2)-D-Man-alpha-(1->2)-D-Man-alpha-(1->3)-[D-Man-alpha-(1->2)-D-Man-alpha-(1->3)-[D-Man-alpha-(1->2)-D-Man-alpha-(1->6)]-D-Man-alpha-(1->6)]-D-Man-beta-(1->4)-D-GlcNAc-beta-(1->4)-D-GlcNAc-diphosphodolichol alpha-1,3-glucosyltransferase (EC 2.4.1.267), encoded by ALG6.
- dolichyl-phosphate + H2O => dolichol + Pi in the endoplasmic reticulum. MAR07261 (EC 2.4.1.256), encoded by ALG10.
- dolichol [endoplasmic reticulum] <=> dolichol [cytosol]. Dolichol Diffusion, Human (Uterus) (EC 3.6.1.43), no gene assigned.
- dolichyl-phosphate + UDP-glucose => dolichyl-D-glucosyl-phosphate + UDP in the endoplasmic reticulum. UDPglucose:dolichyl-phosphate beta-D-glucosyltransferase (EC 2.4.1.117), encoded by ALG5.
- dolichyl-D-glucosyl-phosphate + G10598 => dolichyl-phosphate + G10599 + H+ in the endoplasmic reticulum. dolichyl beta-D-glucosyl phosphate:D-Glc-alpha-(1->3)-D-Man-alpha-(1->2)-D-Man-alpha-(1->2)-D-Man-alpha-(1->3)-[D-Man-alpha-(1->2)-D-Man-alpha-(1->3)-[D-Man-alpha-(1->2)-D-Man-alpha-(1->6)]-D-Man-alpha-(1->6)]-D-Man-beta-(1->4)-D-GlcNAc-beta-(1->4)-D-GlcNAc-diphosphodolichol alpha-1,3-glucosyltransferase (EC 2.4.1.265), encoded by ALG8.
- dolichyl-D-glucosyl-phosphate + G10599 => (Glc)3 (GlcNAc)2 (Man)9 (PP-Dol)1 + dolichyl-phosphate + H+ in the endoplasmic reticulum. dolichyl beta-D-glucosyl phosphate:D-Glc-alpha-(1->3)-D-Glc-alpha-(1->3)-D-Man-alpha-(1->2)-D-Man-alpha-(1->2)-D-Man-alpha-(1->3)-[D-Man-alpha-(1->2)-D-Man-alpha-(1->3)-[D-Man-alpha-(1->2)-D-Man-alpha-(1->6)]-D-Man-alpha-(1->6)]-D-Man-beta-(1->4)-D-GlcNAc-beta-(1->4)-D-GlcNAc-diphosphodolichol alpha-1,2-glucosyltransferase (EC 2.4.1.256), encoded by ALG10 or ALG10B or ALG8.
- (Glc)3 (GlcNAc)2 (Man)9 (PP-Dol)1 + [protein]-L-asparagine => (alpha-D-Glucosyl)3-(alpha-D-mannosyl)8-beta-D-mannosyl-diacetylchitobiosyl-L-asparagine (protein) + dolichyl-diphosphate + H+ in the endoplasmic reticulum. MAR07285 (EC 2.4.99.18), encoded by (RPN2 and DAD1 and STT3A and RPN1 and DDOST) or (TUSC3 and RPN2 and DAD1 and STT3B and RPN1 and DDOST).
- (alpha-D-Glucosyl)3-(alpha-D-mannosyl)8-beta-D-mannosyl-diacetylchitobiosyl-L-asparagine (protein) + H2O => (alpha-D-Glucosyl)2-(alpha-D-mannosyl)8-beta-D-mannosyl-diacetylchitobiosyl-L-asparagine (protein) + glucose in the endoplasmic reticulum. MAR07286 (EC 3.2.1.106), encoded by MOGS.
- (alpha-D-Glucosyl)2-(alpha-D-mannosyl)8-beta-D-mannosyl-diacetylchitobiosyl-L-asparagine (protein) + H2O => (alpha-D-Glucosyl)-(alpha-D-mannosyl)8-beta-D-mannosyl-diacetylchitobiosyl-L-asparagine (protein) + glucose in the endoplasmic reticulum. MAR07287 (EC 3.2.1.84), encoded by GANAB.
- (alpha-D-Glucosyl)-(alpha-D-mannosyl)8-beta-D-mannosyl-diacetylchitobiosyl-L-asparagine (protein) + H2O => glucosyl-(alpha-D-mannosyl)7-beta-D-mannosyl-diacetylchitobiosyl-L-asparagine, isoform C (protein) + mannose in the endoplasmic reticulum. MAR07288, no gene assigned.
- glucosyl-(alpha-D-mannosyl)7-beta-D-mannosyl-diacetylchitobiosyl-L-asparagine, isoform C (protein) + H2O => glucosyl-(alpha-D-mannosyl)6-beta-D-mannosyl-diacetylchitobiosyl-L-asparagine (protein) + mannose in the endoplasmic reticulum. MAR07291 (EC 3.2.1.113), encoded by MAN1A1 or MAN1C1 or MAN1B1 or MAN1A2.
- (alpha-D-Glucosyl)-(alpha-D-mannosyl)8-beta-D-mannosyl-diacetylchitobiosyl-L-asparagine (protein) + H2O => glucosyl-(alpha-D-mannosyl)7-beta-D-mannosyl-diacetylchitobiosyl-L-asparagine, isoform B (protein) + mannose in the endoplasmic reticulum. MAR07289 (EC 3.2.1.113), encoded by MAN1A1 or MAN1C1 or MAN1B1 or MAN1A2.
- glucosyl-(alpha-D-mannosyl)7-beta-D-mannosyl-diacetylchitobiosyl-L-asparagine, isoform B (protein) + H2O => glucosyl-(alpha-D-mannosyl)6-beta-D-mannosyl-diacetylchitobiosyl-L-asparagine (protein) + mannose in the endoplasmic reticulum. MAR07292, no gene assigned.
- (alpha-D-Glucosyl)-(alpha-D-mannosyl)8-beta-D-mannosyl-diacetylchitobiosyl-L-asparagine (protein) + H2O => (alpha-D-mannosyl)8-beta-D-mannosyl-diacetylchitobiosyl-L-asparagine (protein) + glucose in the endoplasmic reticulum. MAR07290, no gene assigned.
- (alpha-D-mannosyl)8-beta-D-mannosyl-diacetylchitobiosyl-L-asparagine (protein) + H2O => (alpha-D-mannosyl)7-beta-D-mannosyl-diacetylchitobiosyl-L-asparagine, isoform B (protein) + mannose in the endoplasmic reticulum. MAR07293 (EC 3.2.1.113), encoded by MAN1A1 or MAN1C1 or MAN1B1 or MAN1A2.
- dolichyl-diphosphate + H2O => dolichyl-phosphate + H+ + Pi in the endoplasmic reticulum. Dolichyl-diphosphate phosphohydrolase, encoded by DOLPP1.
- dolichyl-D-glucosyl-phosphate + H2O => dolichyl-phosphate + glucose + H+ in the endoplasmic reticulum. MAR08692, no gene assigned.
- dolichyl-diphosphate + H2O => dolichyl-phosphate + H+ + Pi in the cytosol. Dolichyl-diphosphate phosphohydrolase (EC 3.6.1.43), encoded by DOLPP1.
- dolichyl-phosphate-D-mannose + G00006 => dolichyl-phosphate + G10595 + H+ in the endoplasmic reticulum. MAR07274 (EC 2.4.1.258), encoded by ALG3.
- dolichyl-phosphate-D-mannose + G10595 => dolichyl-phosphate + G10596 + H+ in the endoplasmic reticulum. MAR07275 (EC 2.4.1.259), encoded by (DPM1 and DPM2 and DPM3) or ALG9.
- dolichyl-phosphate-D-mannose + G10596 => dolichyl-phosphate + G10597 + H+ in the endoplasmic reticulum. MAR07276 (EC 2.4.1.260), encoded by ALG12 or ALG3.
- dolichyl-phosphate-D-mannose + G10597 => dolichyl-phosphate + G00007 + H+ in the endoplasmic reticulum. MAR07277 (EC 2.4.1.261), encoded by ALG9.
- (alpha-D-Glucosyl)3-(alpha-D-mannosyl)8-beta-D-mannosyl-diacetylchitobiosyl-L-asparagine (protein) + 4 H2O => (alpha-D-mannosyl)7-beta-D-mannosyl-diacetylchitobiosyl-L-asparagine, isoform A (protein) + 3 glucose + mannose in the Golgi apparatus. MAR07301, no gene assigned.
- (alpha-D-mannosyl)7-beta-D-mannosyl-diacetylchitobiosyl-L-asparagine, isoform A (protein) + H2O => (alpha-D-mannosyl)6-beta-D-mannosyl-diacetylchitobiosyl-L-asparagine (protein) (A) + mannose in the Golgi apparatus. MAR07310 (EC 3.2.1.113), encoded by MAN1A1 or MAN1C1 or MAN1B1 or MAN1A2.
- (alpha-D-mannosyl)6-beta-D-mannosyl-diacetylchitobiosyl-L-asparagine (protein) (A) + H2O => (alpha-D-mannosyl)5-beta-D-mannosyl-diacetylchitobiosyl-L-asparagine (protein) (C) + mannose in the Golgi apparatus. MAR07315 (EC 3.2.1.113), encoded by MAN1A1 or MAN1C1 or MAN1B1 or MAN1A2.
- (alpha-D-mannosyl)5-beta-D-mannosyl-diacetylchitobiosyl-L-asparagine (protein) (C) + H2O => (alpha-D-mannosyl)4-beta-D-mannosyl-diacetylchitobiosyl-L-asparagine (protein) + mannose in the Golgi apparatus. MAR07320 (EC 3.2.1.113), encoded by MAN1A1 or MAN1C1 or MAN1B1 or MAN1A2.
- (alpha-D-mannosyl)4-beta-D-mannosyl-diacetylchitobiosyl-L-asparagine (protein) + UDP-N-acetylglucosamine => H+ + nm4masn + UDP in the Golgi apparatus. MAR07323 (EC 2.4.1.101), encoded by MGAT1.
- 2 H2O + nm4masn => 2 mannose + nm2masn in the Golgi apparatus. MAR07324 (EC 3.2.1.114), encoded by MAN2A1 or MAN2A2.
- nm2masn + UDP-N-acetylglucosamine => H+ + n2m2masn + UDP in the Golgi apparatus. MAR07325 (EC 2.4.1.143), encoded by MGAT2.
- n2m2masn + UDP-N-acetylglucosamine => H+ + n2m2nmasn + UDP in the Golgi apparatus. MAR07326 (EC 2.4.1.144), encoded by MGAT3.
- n2m2masn + UDP-N-acetylglucosamine => G00020 + H+ + UDP in the Golgi apparatus. MAR07327 (EC 2.4.1.145), encoded by MGAT4A or MGAT4B or MGAT4C.
- G00020 + UDP-N-acetylglucosamine => G00021 + H+ + UDP in the Golgi apparatus. MAR07328 (EC 2.4.1.155), encoded by MGAT5.
- G00021 + UDP-N-acetylglucosamine => G00022 + H+ + UDP in the Golgi apparatus. MAR07329 (EC 2.4.1.201), encoded by MGAT4C. PMID 10570912.
- GDP-L-fucose + n2m2masn => fn2m2masn + GDP + H+ in the Golgi apparatus. MAR07332 (EC 2.4.1.68), encoded by FUT8.
- fn2m2masn + 2 UDP-galactose => 2 H+ + l2fn2m2masn + 2 UDP in the Golgi apparatus. MAR07333 (EC 2.4.1.38), encoded by B4GALT1 or B4GALT2 or B4GALT5 or B4GALT3.
- 2 CMP-N-acetylneuraminate + l2fn2m2masn => 2 CMP + 2 H+ + PA6 in the Golgi apparatus. MAR07334 (EC 2.4.99.1), encoded by ST6GAL1 or ST6GAL2.
- n2m2masn + UDP-N-acetylglucosamine => H+ + n3m2masn + UDP in the Golgi apparatus. MAR08693 (EC 2.4.1.145), encoded by MGAT4A or MGAT4B or MGAT4C.
- n3m2masn + UDP-N-acetylglucosamine => H+ + n4m2masn + UDP in the Golgi apparatus. MAR08694 (EC 2.4.1.155), encoded by MGAT5.
- n4m2masn + UDP-N-acetylglucosamine => H+ + n5m2masn + UDP in the Golgi apparatus. MAR08695, no gene assigned.
- (alpha-D-mannosyl)7-beta-D-mannosyl-diacetylchitobiosyl-L-asparagine, isoform A (protein) + H2O => (alpha-D-mannosyl)6-beta-D-mannosyl-diacetylchitobiosyl-L-asparagine (protein) (C) + mannose in the Golgi apparatus. MAR07313 (EC 3.2.1.113), encoded by MAN1A1 or MAN1C1 or MAN1B1 or MAN1A2.
- (alpha-D-mannosyl)6-beta-D-mannosyl-diacetylchitobiosyl-L-asparagine (protein) (C) + H2O => (alpha-D-mannosyl)5-beta-D-mannosyl-diacetylchitobiosyl-L-asparagine (protein) (C) + mannose in the Golgi apparatus. MAR07319 (EC 3.2.1.113), encoded by MAN1A1 or MAN1C1 or MAN1B1 or MAN1A2.
- (alpha-D-Glucosyl)2-(alpha-D-mannosyl)8-beta-D-mannosyl-diacetylchitobiosyl-L-asparagine (protein) + 3 H2O => (alpha-D-mannosyl)7-beta-D-mannosyl-diacetylchitobiosyl-L-asparagine, isoform A (protein) + 2 glucose + mannose in the Golgi apparatus. MAR07302, no gene assigned.
- (alpha-D-Glucosyl)-(alpha-D-mannosyl)8-beta-D-mannosyl-diacetylchitobiosyl-L-asparagine (protein) + 2 H2O => (alpha-D-mannosyl)7-beta-D-mannosyl-diacetylchitobiosyl-L-asparagine, isoform A (protein) + glucose + mannose in the Golgi apparatus. MAR07303, no gene assigned.
- glucosyl-(alpha-D-mannosyl)7-beta-D-mannosyl-diacetylchitobiosyl-L-asparagine, isoform C (protein) + 2 H2O => (alpha-D-mannosyl)6-beta-D-mannosyl-diacetylchitobiosyl-L-asparagine (protein) (C) + glucose + mannose in the Golgi apparatus. MAR07304, no gene assigned.
- glucosyl-(alpha-D-mannosyl)7-beta-D-mannosyl-diacetylchitobiosyl-L-asparagine, isoform B (protein) + 2 H2O => (alpha-D-mannosyl)6-beta-D-mannosyl-diacetylchitobiosyl-L-asparagine (protein) (B2) + glucose + mannose in the Golgi apparatus. MAR07305, no gene assigned.
- (alpha-D-mannosyl)6-beta-D-mannosyl-diacetylchitobiosyl-L-asparagine (protein) (B2) + H2O => (alpha-D-mannosyl)5-beta-D-mannosyl-diacetylchitobiosyl-L-asparagine (protein) (B1) + mannose in the Golgi apparatus. MAR07317 (EC 3.2.1.113), encoded by MAN1A1 or MAN1C1 or MAN1B1 or MAN1A2.
- (alpha-D-mannosyl)5-beta-D-mannosyl-diacetylchitobiosyl-L-asparagine (protein) (B1) + H2O => (alpha-D-mannosyl)4-beta-D-mannosyl-diacetylchitobiosyl-L-asparagine (protein) + mannose in the Golgi apparatus. MAR07321 (EC 3.2.1.113), encoded by MAN1A1 or MAN1C1 or MAN1B1 or MAN1A2.
- (alpha-D-mannosyl)6-beta-D-mannosyl-diacetylchitobiosyl-L-asparagine (protein) (B2) + H2O => (alpha-D-mannosyl)5-beta-D-mannosyl-diacetylchitobiosyl-L-asparagine (protein) (B2) + mannose in the Golgi apparatus. MAR07318 (EC 3.2.1.113), encoded by MAN1A1 or MAN1C1 or MAN1B1 or MAN1A2.
- (alpha-D-mannosyl)5-beta-D-mannosyl-diacetylchitobiosyl-L-asparagine (protein) (B2) + H2O => (alpha-D-mannosyl)4-beta-D-mannosyl-diacetylchitobiosyl-L-asparagine (protein) + mannose in the Golgi apparatus. MAR07322 (EC 3.2.1.113), encoded by MAN1A1 or MAN1C1 or MAN1B1 or MAN1A2.
- glucosyl-(alpha-D-mannosyl)6-beta-D-mannosyl-diacetylchitobiosyl-L-asparagine (protein) + 2 H2O => (alpha-D-mannosyl)5-beta-D-mannosyl-diacetylchitobiosyl-L-asparagine (protein) (B1) + glucose + mannose in the Golgi apparatus. MAR07306, no gene assigned.
- (alpha-D-mannosyl)8-beta-D-mannosyl-diacetylchitobiosyl-L-asparagine (protein) + H2O => (alpha-D-mannosyl)7-beta-D-mannosyl-diacetylchitobiosyl-L-asparagine, isoform A (protein) + mannose in the Golgi apparatus. MAR07308 (EC 3.2.1.113), encoded by MAN1A1 or MAN1C1 or MAN1B1 or MAN1A2.
- (alpha-D-mannosyl)8-beta-D-mannosyl-diacetylchitobiosyl-L-asparagine (protein) + H2O => (alpha-D-mannosyl)7-beta-D-mannosyl-diacetylchitobiosyl-L-asparagine, isoform C (protein) + mannose in the Golgi apparatus. MAR07309 (EC 3.2.1.113), encoded by MAN1A1 or MAN1C1 or MAN1B1 or MAN1A2.
- (alpha-D-mannosyl)7-beta-D-mannosyl-diacetylchitobiosyl-L-asparagine, isoform C (protein) + H2O => (alpha-D-mannosyl)6-beta-D-mannosyl-diacetylchitobiosyl-L-asparagine (protein) (C) + mannose in the Golgi apparatus. MAR07314 (EC 3.2.1.113), encoded by MAN1A1 or MAN1C1 or MAN1B1 or MAN1A2.
- (alpha-D-mannosyl)7-beta-D-mannosyl-diacetylchitobiosyl-L-asparagine, isoform B (protein) + H2O => (alpha-D-mannosyl)6-beta-D-mannosyl-diacetylchitobiosyl-L-asparagine (protein) (B1) + mannose in the Golgi apparatus. MAR07311 (EC 3.2.1.113), encoded by MAN1A1 or MAN1C1 or MAN1B1 or MAN1A2.
- (alpha-D-mannosyl)6-beta-D-mannosyl-diacetylchitobiosyl-L-asparagine (protein) (B1) + H2O => (alpha-D-mannosyl)5-beta-D-mannosyl-diacetylchitobiosyl-L-asparagine (protein) (B1) + mannose in the Golgi apparatus. MAR07316 (EC 3.2.1.113), encoded by MAN1A1 or MAN1C1 or MAN1B1 or MAN1A2.
- (alpha-D-mannosyl)7-beta-D-mannosyl-diacetylchitobiosyl-L-asparagine, isoform B (protein) + H2O => (alpha-D-mannosyl)6-beta-D-mannosyl-diacetylchitobiosyl-L-asparagine (protein) (B2) + mannose in the Golgi apparatus. MAR07312 (EC 3.2.1.113), encoded by MAN1A1 or MAN1C1 or MAN1B1 or MAN1A2.
- H2O + PA6 => 6-deoxy-L-galactose + de-Fuc form of PA6 in the extracellular. MAR07580 (EC 3.2.1.51), encoded by FUCA2 or FUCA1.
- H2O + PA6 => 6-deoxy-L-galactose + de-Fuc form of PA6 in the lysosome. MAR07582 (EC 3.2.1.51), encoded by FUCA2 or FUCA1.
- de-Fuc form of PA6 + H2O => [protein]-L-asparagine + de-Fuc form of PA6 (wo peptide linkage) in the lysosome. MAR07574 (EC 3.5.1.26), encoded by AGA.
- de-Fuc form of PA6 (wo peptide linkage) + H2O => de-Fuc, GlcNAc removed PA6 (wo peptide linkage) + N-acetylglucosamine in the lysosome. MAR07575 (EC 3.2.1.96), encoded by ENGASE.
- de-Fuc, GlcNAc removed PA6 (wo peptide linkage) + 2 H2O => l2n2m2mn + 2 N-acetylneuraminate in the lysosome. MAR07576 (EC 3.4.16.5, 3.2.1.18, 3.2.1.23), encoded by CTSA or NEU2 or NEU3 or GLB1 or NEU4 or NEU1.
- 2 H2O + l2n2m2mn => 2 galactose + n2m2mn in the lysosome. MAR07577 (EC 3.1.6.4, 3.2.1.18, 3.2.1.23, 3.4.16.5), encoded by CTSA and GALNS and GLB1 and NEU1.
- 2 H2O + n2m2mn => (alpha-D-mannosyl)2-beta-D-mannosyl-N-acetylglucosamine + 2 N-acetylglucosamine in the lysosome. MAR07578 (EC 3.2.1.52), encoded by HEXB or HEXD or HEXA.
- (alpha-D-mannosyl)2-beta-D-mannosyl-N-acetylglucosamine + 2 H2O => beta-1,4-mannose-N-acetylglucosamine + 2 mannose in the lysosome. MAR07428 (EC 3.2.1.24), encoded by MAN2B2 or MAN2B1 or MAN2C1.
- beta-1,4-mannose-N-acetylglucosamine + H2O => mannose + N-acetylglucosamine in the lysosome. MAR07429 (EC 3.2.1.25), encoded by MANBA.
- H2O + n2m2nmasn => [protein]-L-asparagine + n2m2nm in the lysosome. MAR07585 (EC 3.5.1.26), encoded by AGA.
- H2O + n2m2nm => n2m2nmn + N-acetylglucosamine in the lysosome. MAR07586, encoded by ENGASE.
- 3 H2O + n2m2nmn => (alpha-D-mannosyl)2-beta-D-mannosyl-N-acetylglucosamine + 3 N-acetylglucosamine in the lysosome. MAR07587 (EC 3.2.1.52), encoded by HEXB or HEXD or HEXA.
- 2 H2O + (alpha-D-mannosyl)2-beta-D-mannosyl-N-acetylglucosamine => 2 mannose + beta-1,4-mannose-N-acetylglucosamine in the cytosol. Alpha-Mannosidase (EC 3.2.1.24), encoded by MAN2C1.
- H2O + de-Fuc form of PA6 (wo peptide linkage) => N-acetylglucosamine + de-Fuc, GlcNAc removed PA6 (wo peptide linkage) in the cytosol. Endo-Beta-N-Acetylglucosaminidase (EC 3.2.1.96), encoded by ENGASE. PMID 12114544.
- 2 H2O + de-Fuc, GlcNAc removed PA6 (wo peptide linkage) => 2 N-acetylneuraminate + l2n2m2mn in the cytosol. Sialidase (EC 3.2.1.18), encoded by NEU2 or NEU4. PMID 10191093.
- H2O + n2m2nm => N-acetylglucosamine + n2m2nmn in the cytosol. Endo-Beta-N-Acetylglucosaminidase (EC 3.2.1.96), encoded by ENGASE. PMID 12114544.
- (alpha-D-Glucosyl)-(alpha-D-mannosyl)8-beta-D-mannosyl-diacetylchitobiosyl-L-asparagine (protein) + H2O => (alpha-D-mannosyl)7-beta-D-mannosyl-diacetylchitobiosyl-L-asparagine, isoform A (protein) + Glucose-1,3-Mannose Oligosaccharide in the Golgi apparatus. Endomannosidase (Glc1Man-Producing), Golgi Apparatus, no gene assigned. PMID 11007802, 12770767.
- (alpha-D-Glucosyl)2-(alpha-D-mannosyl)8-beta-D-mannosyl-diacetylchitobiosyl-L-asparagine (protein) + H2O => (alpha-D-mannosyl)7-beta-D-mannosyl-diacetylchitobiosyl-L-asparagine, isoform A (protein) + (2)[Glucose-1,3]-Mannose Oligosaccharide in the Golgi apparatus. Endomannosidase (Glc2Man-Producing), Golgi Apparatus (EC 3.2.1.96), no gene assigned. PMID 11007802, 12770767.
- (alpha-D-Glucosyl)3-(alpha-D-mannosyl)8-beta-D-mannosyl-diacetylchitobiosyl-L-asparagine (protein) + H2O => (alpha-D-mannosyl)7-beta-D-mannosyl-diacetylchitobiosyl-L-asparagine, isoform A (protein) + Glucose-1,2-(2)[Glucose-1,3]-Mannose Oligosaccharide in the Golgi apparatus. Endomannosidase (Glc3Man-Producing), Golgi Apparatus (EC 3.2.1.96), no gene assigned. PMID 11007802, 12770767.
- glucosyl-(alpha-D-mannosyl)7-beta-D-mannosyl-diacetylchitobiosyl-L-asparagine, isoform C (protein) + H2O => (alpha-D-mannosyl)6-beta-D-mannosyl-diacetylchitobiosyl-L-asparagine (protein) (C) + Glucose-1,3-Mannose Oligosaccharide in the Golgi apparatus. Endomannosidase (M6Masnc-Producing), Golgi Apparatus (EC 3.2.1.96), no gene assigned. PMID 11007802.
- glucosyl-(alpha-D-mannosyl)7-beta-D-mannosyl-diacetylchitobiosyl-L-asparagine, isoform B (protein) + H2O => (alpha-D-mannosyl)6-beta-D-mannosyl-diacetylchitobiosyl-L-asparagine (protein) (B2) + Glucose-1,3-Mannose Oligosaccharide in the Golgi apparatus. Endomannosidase (M6Masnb2-Producing), Golgi Apparatus (EC 3.2.1.96), no gene assigned.
- glucosyl-(alpha-D-mannosyl)6-beta-D-mannosyl-diacetylchitobiosyl-L-asparagine (protein) + H2O => (alpha-D-mannosyl)5-beta-D-mannosyl-diacetylchitobiosyl-L-asparagine (protein) (B1) + Glucose-1,3-Mannose Oligosaccharide in the Golgi apparatus. Endomannosidase (M5Masnb1-Producing), Golgi Apparatus (EC 3.2.1.96), no gene assigned.
- farnesyl-PP + isopentenyl-pPP => PPi + trans,trans,cis-geranyl-geranyl-pp in the cytosol. Farnesyltranstransferase (Trans, Trans, Cis-Geranylgeranyl Diphosphate-Generating) (EC 6.3.2.17), no gene assigned.

Genes: GGPS1, FDPS, DHDDS, DOLPP1, ALG10, DOLK, DPAGT1, ALG13, ALG14, ALG1, ALG2, ALG11, DPM1, DPM2, DPM3, ALG12, ALG3, ALG9, ALG5, ALG6, ALG8, ALG10B, RPN2, DAD1, STT3A, RPN1, DDOST, TUSC3, STT3B, MOGS, GANAB, MAN1A1, MAN1C1, MAN1B1, MAN1A2, MGAT1, MAN2A1, MAN2A2, MGAT2, MGAT3, MGAT4A, MGAT4B, MGAT4C, MGAT5, FUT8, B4GALT1, B4GALT2, B4GALT5, B4GALT3, ST6GAL1, ST6GAL2, MAN2B2, MAN2B1, MAN2C1, MANBA, AGA, ENGASE, CTSA, NEU2, NEU3, GLB1, NEU4, NEU1, GALNS, HEXB, HEXD, HEXA, FUCA2, FUCA1